Tetrahydrobiopterin metabolism in Escherichia coli 2720900
Subsystem of AGORA2 Escherichia coli 2720900, a genome-scale metabolic model of Escherichia coli 2720900, version 2.01. It holds 3 reactions and 2 genes.

1. 6, 7-Dihydropteridine Reductase, EC 1.5.1.34
   6,7-dihydrobiopterin + H+ + NADH -> NAD+ + 5,6,7,8-tetrahydrobiopterin  (cytosol)
   Genes: EC2720900_RS21160

2. GTP Cyclohydrolase I, EC 3.5.4.16
   GTP + H2O -> 7,8-dihydroneopterin 3-triphosphate(4-) + Formate + H+  (cytosol)
   Genes: 1116120.3.2671_1.peg

3. NADPH:6, 7-Dihydropteridine Oxidoreductase Ec:1.5.1.34
   6,7-dihydrobiopterin + H+ + NADPH -> NADP+ + 5,6,7,8-tetrahydrobiopterin  (cytosol)
   Genes: EC2720900_RS21160

Genes: EC2720900_RS21160, 1116120.3.2671_1.peg